# Starch and sucrose metabolism - Lactiplantibacillus plantarum ZJ316
KEGG pathway lpt00500
Organism: Lactiplantibacillus plantarum ZJ316 (Prokaryotes > Bacteria > Bacilli > Lactiplantibacillus)
Genes are placed on KEGG's reference pathway by orthology. The organism may not use every step.
Class: Metabolism > Carbohydrate metabolism

Glycogen biosynthesis, glucose-1P => glycogen/starch (module M00854, complete in this genome):
(1) D-Glucose 1-phosphate => UDP-glucose. UTP + D-Glucose 1-phosphate <=> Diphosphate + UDP-glucose (R00289, EC 2.7.7.9). Catalysed by UTP--glucose-1-phosphate uridylyltransferase: galU (zj316_0818).
(2) UDP-glucose => Amylose. Reaction R00292. No gene is listed for this step.
(3) From the substrate of step 1: D-Glucose 1-phosphate => ADP-glucose. ATP + D-Glucose 1-phosphate <=> Diphosphate + ADP-glucose (R00948, EC 2.7.7.27). Catalysed by glucose-1-phosphate adenylyltransferase: glgC (zj316_0246), glgD (zj316_0247).
(4) ADP-glucose => Amylose. ADP-glucose + Amylose <=> ADP + Amylose (R02421, EC 2.4.1.21). Catalysed by starch synthase: glgA (zj316_0248).
(5) Amylose <=> Starch (R02110, EC 2.4.1.18). Catalysed by 1,4-alpha-glucan branching enzyme: glgB (zj316_0245).

Glycogen degradation, glycogen => glucose-6P (module M00855, partly present):
(1) Starch => D-Glucose 1-phosphate. Starch + Orthophosphate <=> Amylose + D-Glucose 1-phosphate (R02111, EC 2.4.1.1). Catalysed by glycogen phosphorylase: glgP (zj316_0249).
(2) D-Glucose 1-phosphate <=> D-Glucose 6-phosphate (R08639, EC 5.4.2.2). Catalysed by phosphoglucomutase: pgm3 (zj316_0825).

Further reactions:
- D-Glucose => D-Glucose 6-phosphate. ATP + D-Glucose <=> ADP + D-Glucose 6-phosphate (R00299, EC 2.7.1.2). Catalysed by glucokinase: zj316_1571.
- alpha,alpha-Trehalose => D-Glucose + beta-D-Glucose 1-phosphate. alpha,alpha-Trehalose + Orthophosphate <=> D-Glucose + beta-D-Glucose 1-phosphate (R02727, EC 2.4.1.64). Catalysed by alpha,alpha-trehalose phosphorylase: map4 (zj316_0146).
- beta-D-Glucose 1-phosphate <=> D-Glucose 6-phosphate (R11310, EC 5.4.2.6). Catalysed by beta-phosphoglucomutase: pgmB1 (zj316_0252), pgmB2 (zj316_0280).
- D-Glucose 6-phosphate <=> D-Fructose 6-phosphate (R00771, EC 5.3.1.9). Catalysed by glucose-6-phosphate isomerase: pgi (zj316_2433).
- alpha,alpha'-Trehalose 6-phosphate => D-Glucose + D-Glucose 6-phosphate. H2O + alpha,alpha'-Trehalose 6-phosphate <=> D-Glucose + D-Glucose 6-phosphate (R00837, EC 3.2.1.93). Catalysed by trehalose-6-phosphate hydrolase: treA (zj316_0462).
- alpha,alpha-Trehalose => alpha,alpha'-Trehalose 6-phosphate. alpha,alpha-Trehalose + Protein N(pi)-phospho-L-histidine <=> alpha,alpha'-Trehalose 6-phosphate + Protein histidine (R02780, EC 2.7.1.201). Catalysed by sugar PTS system EIIA component: pts11A (zj316_0927), pts23A (zj316_2857).
- Cellobiose => 6-Phospho-beta-D-glucosyl-(1,4)-D-glucose. Protein N(pi)-phospho-L-histidine + Cellobiose <=> Protein histidine + 6-Phospho-beta-D-glucosyl-(1,4)-D-glucose (R11172, EC 2.7.1.205). Catalysed by cellobiose PTS system EIIA component: zj316_0980, pts15A (zj316_1445), pts20A (zj316_2663); cellobiose PTS system EIIB component: pts15B (zj316_1446), pts23B (zj316_2858), pts20B (zj316_2664); cellobiose PTS system EIIC component: zj316_0099, pts29C (zj316_0135), pts13C (zj316_1183), pts14C (zj316_1193), pts15C (zj316_1447), pts7C (zj316_0601), pts8C (zj316_0604), pts3C (zj316_0446), pts6C (zj316_0483), pts23C (zj316_2859), zj316_2987.
- 6-Phospho-beta-D-glucosyl-(1,4)-D-glucose => D-Glucose 6-phosphate + D-Glucose. 6-Phospho-beta-D-glucosyl-(1,4)-D-glucose + H2O <=> D-Glucose + D-Glucose 6-phosphate (R00839, EC 3.2.1.86). Catalysed by 6-phospho-beta-glucosidase: pbg3 (zj316_1448), pbg1 (zj316_0605), pbg8 (zj316_0139), pbg9 (zj316_0142), pbg10 (zj316_0143), pbg6 (zj316_2860), pbg1 (zj316_2986), pbg4 (zj316_2661), pbg5 (zj316_2662).
- Starch <=> Dextrin + Maltose (R02112, EC 3.2.1.1, 3.2.1.133). Catalysed by alpha-amylase: amy2 (zj316_0382); cyclomaltodextrinase / maltogenic alpha-amylase / neopullulanase: zj316_2643.
- Maltose => D-Glucose. Maltose + H2O <=> 2 D-Glucose (R00028, EC 3.2.1.20). Catalysed by alpha-glucosidase: agl1 (zj316_0377), agl (zj316_0149).
- Maltose => D-Glucose + beta-D-Glucose 1-phosphate. Maltose + Orthophosphate <=> D-Glucose + beta-D-Glucose 1-phosphate (R01555, EC 2.4.1.8). Catalysed by maltose phosphorylase: mapA (zj316_1722), mapB (zj316_0384).
- Maltose => Maltose 6'-phosphate. Protein N(pi)-phospho-L-histidine + Maltose <=> Protein histidine + Maltose 6'-phosphate (R04111, EC 2.7.1.208). Catalysed by sugar PTS system EIIA component: pts11A, pts23A.
- Dextrin => D-Glucose. Dextrin + H2O <=> D-Glucose + Dextrin (R01791, EC 3.2.1.10). Catalysed by oligo-1,6-glucosidase: zj316_0395, zj316_0398, malL (zj316_2p27).
- Cyclomaltodextrin => Maltodextrin. Cyclomaltodextrin + H2O <=> Maltodextrin (R03122, EC 3.2.1.54). Catalysed by cyclomaltodextrinase / maltogenic alpha-amylase / neopullulanase: zj316_2643.
- Maltodextrin => Maltose. Maltodextrin + H2O <=> Maltose (R11262, EC 3.2.1.1, 3.2.1.133). Catalysed by alpha-amylase: amy2; cyclomaltodextrinase / maltogenic alpha-amylase / neopullulanase: zj316_2643.
- Sucrose => D-Glucose + D-Fructose. Sucrose + H2O <=> D-Fructose + D-Glucose (R00801, EC 3.2.1.10, 3.2.1.20, 3.2.1.26). Catalysed by oligo-1,6-glucosidase: zj316_0395, zj316_0398, malL; alpha-glucosidase: agl1, agl; beta-fructofuranosidase: scrB (zj316_0393).
- D-Fructose => D-Fructose 6-phosphate. ATP + D-Fructose <=> ADP + D-Fructose 6-phosphate (R00760, EC 2.7.1.4). Catalysed by fructokinase: sacK1 (zj316_0390), sacK2 (zj316_3063).
- Sucrose => Sucrose 6-phosphate. Sucrose + Protein N(pi)-phospho-L-histidine <=> Sucrose 6-phosphate + Protein histidine (R00811, EC 2.7.1.211). Catalysed by sucrose PTS system EIIBCA or EIIBC component: pts26BCA (zj316_3052), pts1BCA (zj316_0392).
- Sucrose 6-phosphate => D-Fructose + D-Glucose 6-phosphate. Sucrose 6-phosphate + H2O <=> D-Fructose + D-Glucose 6-phosphate (R03921, EC 3.2.1.26). Catalysed by beta-fructofuranosidase: scrB.
- Isomaltose => D-Glucose. Isomaltose + H2O <=> alpha-D-Glucose + D-Glucose (R01718, EC 3.2.1.10). Catalysed by oligo-1,6-glucosidase: zj316_0395, zj316_0398, malL.

Modules complete in this genome:
- Glycogen biosynthesis, glucose-1P => glycogen/starch (M00854)
